Folate biosynthesis in Mesorhizobium sp. LSHC432A00
Subsystem of 1287303.0 (lanl/friendlyNets), a genome-scale metabolic model of Mesorhizobium sp. LSHC432A00. It holds 14 reactions and 12 genes.
The model file names no subsystems; reactions are grouped by the subsystem or pathway that their identifiers have in BiGG, VMH, KEGG or MetaCyc, so a group may be only a fragment of its pathway.

1. chorismate:L-glutamine aminotransferase (rxn01257_c0), EC 2.6.1.85
   L-Glutamine + Chorismate <-> L-Glutamate + ADC  (cytosol)
   Genes: ESX39298.1

2. 7,8-dihydropteroate:L-glutamate ligase (ADP-forming) (rxn01603_c0), EC 6.3.2.12, 6.3.2.17
   ATP + L-Glutamate + Dihydropteroate -> ADP + Phosphate + H+ + Dihydrofolate  (cytosol)
   Genes: ESX36935.1 and ESX36935.1

3. Tetrahydrofolate:L-glutamate gamma-ligase (ADP-forming) (rxn00689_c0), EC 6.3.2.17
   ATP + L-Glutamate + Tetrahydrofolate -> THF-L-glutamate + ADP + Phosphate + H+  (cytosol)
   Genes: ESX36935.1

4. 4-amino-4-deoxychorismate pyruvate-lyase (rxn03841_c0), EC 4.1.3.38
   ADC -> Pyruvate + H+ + ABEE  (cytosol)
   Genes: ESX39299.1

5. 2-amino-4-hydroxy-6-hydroxymethyl-7,8-dihydropteridine-diphosphate:4-aminobenzoate 2-amino-4-hydroxydihydropteridine-6-methenyltransferase (rxn02201_c0), EC 2.5.1.15
   ABEE + 2-Amino-4-hydroxy-6-hydroxymethyl-7-8-dihydropteridinediphosphate -> PPi + H+ + Dihydropteroate  (cytosol)
   Genes: ESX39968.1 or ESX39970.1

6. 2-amino-4-hydroxy-6-hydroxymethyl-7,8-dihydropteridine:4-aminobenzoate 2-amino-4-hydroxydihydropteridine-6-methenyltransferase (rxn02200_c0), EC 2.5.1.15
   ABEE + 6-hydroxymethyl dihydropterin <-> H2O + Dihydropteroate  (cytosol)
   Genes: ESX39968.1 or ESX39970.1

7. GTP 8,9-hydrolase (rxn00302_c0), EC 3.5.4.16
   H2O + GTP -> Formamidopyrimidine nucleoside triphosphate  (cytosol)
   Genes: ESX35146.1

8. formamidopyrimidine nucleoside triphosphate amidohydrolase (rxn03419_c0), EC 3.5.4.16
   Formamidopyrimidine nucleoside triphosphate + H2O <-> 2,5-Diaminopyrimidine nucleoside triphosphate + Formate + H+  (cytosol)
   Genes: ESX35146.1

9. 2,5-Diaminopyrimidine nucleoside triphosphate mutase (rxn03421_c0), EC 3.5.4.16
   2,5-Diaminopyrimidine nucleoside triphosphate <-> 2,5-Diamino-6-(5'-triphosphoryl-3',4'-trihydroxy-2'-oxopentyl)- amino-4-oxopyrimidine  (cytosol)
   Genes: ESX33055.1 or ESX35146.1

10. 2-Amino-4-hydroxy-6-(erythro-1,2,3-trihydroxypropyl) dihydropteridine triphosphate hydrolase (rxn03174_c0), EC 3.5.4.16
   2,5-Diamino-6-(5'-triphosphoryl-3',4'-trihydroxy-2'-oxopentyl)- amino-4-oxopyrimidine -> 7,8-Dihydroneopterin 3'-triphosphate + H2O  (cytosol)
   Genes: ESX33006.1 or ESX35146.1

11. 2-Amino-4-hydroxy-6-(erythro-1,2,3-trihydroxypropyl) dihydropteridine triphosphate phosphohydrolase (alkaline optimum) (rxn03167_c0), EC 3.1.3.1
   3 H2O + 7,8-Dihydroneopterin 3'-triphosphate -> 3 Phosphate + 3 H+ + Dihydroneopterin  (cytosol)
   Genes: ESX34324.1 or ESX30099.1

12. 2-amino-4-hydroxy-6-(D-erythro-1,2,3-trihydroxypropyl)-7,8-dihydropteridine glycolaldehyde-lyase (rxn02504_c0), EC 4.1.2.25
   Dihydroneopterin <-> Glycolaldehyde + 6-hydroxymethyl dihydropterin  (cytosol)
   Genes: ESX39969.1

13. ATP:2-amino-4-hydroxy-6-hydroxymethyl-7,8-dihydropteridine 6'-pyrophosphotransferase (rxn02503_c0), EC 2.7.6.3
   ATP + 6-hydroxymethyl dihydropterin -> AMP + H+ + 2-Amino-4-hydroxy-6-hydroxymethyl-7-8-dihydropteridinediphosphate  (cytosol)
   Genes: ESX39968.1

14. 7-aminomethyl-7-carbaguanine:NADP+ oxidoreductase (rxn07436_c0), EC 1.7.1.13
   Base Q + 2 NADP <-> 7-Cyano-7-deazaguanine + 2 NADPH + 3 H+  (cytosol)
   Genes: ESX33979.1

Genes: ESX39968.1, ESX39970.1, ESX39969.1, ESX33006.1, ESX35146.1, ESX33055.1, ESX34324.1, ESX30099.1, ESX39299.1, ESX39298.1, ESX36935.1, ESX33979.1